# De Novo Triacylglycerol Biosynthesis TG(i-24:0/13:0/i-16:0) (SMP0108021, PW109062)

Organism: Rattus norvegicus
Category: Metabolic

## Summary
A triglyceride (TG, triacylglycerol, TAG, or triacylglyceride) is an ester derived from glycerol and three fatty acids. Triglycerides are the main constituents of body fat in humans and other animals, as well as vegetable fat. They are also present in the blood to enable the bidirectional transference of adipose fat and blood glucose from the liver, and are a major component of human skin oils (Wikipedia). De novo biosynthesis of triglycerides is also known as the phosphatidic acid pathway, and it is mainly associated with the liver and adipose tissue. All membrane-localized enzymes are coloured dark green in the image. First, dihydroxyacetone phosphate (or glycerone phosphate) from glycolysis is used by the cytosolic enzyme glycerol-3-phosphate dehydrogenase [NAD(+)] to synthesize sn-glycerol 3-phosphate. Second, the mitochondrial outer membrane enzyme glycerol-3-phosphate acyltransferase esterifies an acyl-group to the sn-1 position of sn-glycerol 3-phosphate to form 1-acyl-sn-glycerol 3-phosphate (lysophosphatidic acid or LPA). The next three steps are localized to the endoplasmic reticulum membrane. The enzyme 1-acyl-sn-glycerol-3-phosphate acyltransferase converts LPA into phosphatidic acid (1,2-diacyl-sn-glycerol 3-phosphate) by esterifying an acyl-group to the sn-2 position of the glycerol backbone. Next, magnesium-dependent phosphatidate phosphatase catalyzes the conversion of phosphatidic acid into diacylglycerol. Last, the enzyme diacylglycerol O-acyltransferase synthesizes triacylglycerol from diacylglycerol and a fatty acyl-CoA.

## Reactions
1. NADH + Dihydroxyacetone phosphate + Hydrogen Ion => NAD + Glycerol 3-phosphate; catalyst: Glycerol-3-phosphate dehydrogenase [NAD(+)], cytoplasmic (Gpd1l)
2. Isotetracosanoyl-CoA + Glycerol 3-phosphate => Coenzyme A + LPA(i-24:0/0:0); catalyst: Glycerol-3-phosphate acyltransferase 2, mitochondrial (Gpat2)
3. Transport: LPA(i-24:0/0:0) [Mitochondrial Outer Membrane] => LPA(i-24:0/0:0) [Endoplasmic Reticulum Membrane]
4. Tridecanoyl-CoA + LPA(i-24:0/0:0) => Coenzyme A + PA(i-24:0/13:0); catalyst: 1-acylglycerol-3-phosphate O-acyltransferase 1
5. Water + PA(i-24:0/13:0) => Phosphate + DG(i-24:0/13:0/0:0); catalyst: Lipin 2
6. Isohexadecanoyl-CoA + DG(i-24:0/13:0/0:0) => Coenzyme A + TG(i-24:0/13:0/i-16:0); catalyst: Diacylglycerol O-acyltransferase (Dgat1)

## Linked pathways
Glycolysis via Dihydroxyacetone phosphate

## Proteins
Glycerol-3-phosphate dehydrogenase [NAD(+)] (Gpd1l, D3ZAP9); Glycerol-3-phosphate acyltransferase 2, mitochondrial (Gpat2, D3ZI76); 1-acylglycerol-3-phosphate O-acyltransferase 1; Lipin 2; Diacylglycerol O-acyltransferase 1 (Dgat1, Q9ERM3)

## Metabolites
Coenzyme A; DG(i-24:0/13:0/0:0); Dihydroxyacetone phosphate; Glycerol 3-phosphate; Hydrogen Ion; Isohexadecanoyl-CoA; Isotetracosanoyl-CoA; LPA(i-24:0/0:0); NAD; NADH; PA(i-24:0/13:0); Phosphate; TG(i-24:0/13:0/i-16:0); Tridecanoyl-CoA; Water